dTMP de novo biosynthesis (mitochondrial) in an organism or community that the file does not name
Subsystem of R_gnavus (DriesClose/Validation-PaRMMoSaHN), a genome-scale metabolic model of an organism or community that the file does not name. It holds 10 reactions and 4 genes.

1. 5,10-Methylenetetrahydrofolate:dUMP C-methyltransferase (rxn01520_c0), EC 2.1.1.45
   5-10-Methylenetetrahydrofolate + dUMP => Dihydrofolate + dTMP  (cytosol)
   Genes: BPNJPA_04730

2. TMDSf (rxn11007_c0), EC 2.1.1.45
   5-10-Methylenetetrahydrofolate + dUMP + FMNH2 <=> H+ + FMN + Tetrahydrofolate + dTMP  (cytosol)
   Genes: BPNJPA_04730

3. 5,6,7,8-Tetrahydrofolate:NAD+ oxidoreductase (rxn00684_c0), EC 1.5.1.3, 1.5.1.4
   NAD + Tetrahydrofolate <=> H+ + NADH + Dihydrofolate  (cytosol)
   Genes: BPNJPA_03060 or BPNJPA_06420

4. 5,6,7,8-Tetrahydrofolate:NADP+ oxidoreductase (rxn00686_c0), EC 1.5.1.3, 1.5.1.4
   NADP + Tetrahydrofolate <=> H+ + NADPH + Dihydrofolate  (cytosol)
   Genes: BPNJPA_03060 or BPNJPA_06420

5. Dihydrofolate:NAD+ oxidoreductase (rxn01601_c0), EC 1.5.1.3, 1.5.1.4
   NAD + Dihydrofolate <=> H+ + NADH + Folate  (cytosol)
   Genes: BPNJPA_03060 or BPNJPA_06420

6. Dihydrofolate:NADP+ oxidoreductase (rxn01602_c0), EC 1.5.1.3, 1.5.1.4
   H+ + NADPH + Folate => NADP + Dihydrofolate  (cytosol)
   Genes: BPNJPA_03060 or BPNJPA_06420

7. 5,6,7,8-tetrahydrofolate:NADP+ oxidoreductase (rxn12649_c0), EC 1.5.1.3, 1.5.1.4
   2 H+ + 2 NADPH + Folate => 2 NADP + Tetrahydrofolate  (cytosol)
   Genes: BPNJPA_03060 or BPNJPA_06420

8. 5,10-Methylenetetrahydrofolate:glycine hydroxymethyltransferase (rxn00692_c0), EC 2.1.2.1
   H2O + Glycine + 5-10-Methylenetetrahydrofolate <=> L-Serine + Tetrahydrofolate  (cytosol)
   Genes: BPNJPA_09580

9. 5,10-methylenetetrahydromethanopterin:glycine hydroxymethyltransferase (rxn15964_c0), EC 2.1.2.1
   L-Serine + H4MPT => H2O + Glycine + 5,10-Methylenetetrahydromethanopterin  (cytosol)
   Genes: BPNJPA_09580

10. 5,6,7,8-Tetrahydrofolate:NAD+ oxidoreductase (rxn14120_c0), EC 1.5.1.3, 1.5.1.4
   2 H+ + 2 NADH + Folate => 2 NAD + Tetrahydrofolate  (cytosol)
   Genes: BPNJPA_03060 or BPNJPA_06420